AGORA2 Campylobacter jejuni subsp jejuni 81116: ROS detoxification
Organism: Campylobacter jejuni subsp jejuni 81116
3 reactions and 10 genes.

1. Superoxide Dismutase, EC 1.15.1.1
   2 H+ + 2 superoxide → Hydrogen peroxide + O2  (cytosol)
   Genes: WP_002851662.1 or C8J_RS00860

2. hydrogen peroxide reductase (thioredoxin), EC 1.11.1.7
   Hydrogen peroxide + Reduced thioredoxin → 2 H2O + Oxidized thioredoxin  (cytosol)
   Genes: WP_002851267.1 or WP_002866214.1 or WP_002856169.1 or C8J_RS00750 or WP_002851157.1 or WP_002866308.1

3. Hydrogen-Peroxide:Hydrogen-Peroxide Oxidoreductase Ec:1.11.1.6
   2 Hydrogen peroxide → 2 H2O + O2  (cytosol)
   Genes: (C8J_RS06715 or WP_002869571.1) or (WP_002869571.1 or C8J_RS06715)

Genes: WP_002851662.1, C8J_RS00860, WP_002851267.1, WP_002866214.1, WP_002856169.1, C8J_RS00750, WP_002851157.1, WP_002866308.1, C8J_RS06715, WP_002869571.1